Sphingolipid metabolism in Escherichia coli KTE135
Subsystem of AGORA2 Escherichia coli KTE135, a genome-scale metabolic model of Escherichia coli KTE135, version 2.01. It holds 10 reactions and 7 genes.

reaction | equation | compartment | EC | gene rule | PMID
AGAGGCERH: N-Acetyl-D-galactosaminyl-(N-acetylneuraminyl)-D-galactosyl-D-glucosylceramide Hydrolase | N-Acetyl-D-galactosaminyl-1,4-beta-N-acetylneuraminyl-2,3-alpha-D- galactosyl-1,4-beta-D-glucosylceramide + H2O ⇌ N-acetylneuraminate + GA2 | cytosol | - | WP_000871517.1 | -
DGALGCH: (N-Acetylneuraminyl)-D-galactosyl-D-glucosylceramide hydrolase | beta-D-Galactosyl-1,4-beta-D-glucosylceramide + N-acetylneuraminate ⇌ alpha-N-acetylneuraminosyl-(2->3)-beta-D-galactosyl-(1->4)-beta-D-glucosylceramide(1-) + H2O | cytosol | - | WP_000871517.1 | -
BGBGCGH: beta-D-Galactosyl-1,4-beta-D-glucosylceramide galactohydrolase | beta-D-Galactosyl-1,4-beta-D-glucosylceramide + H2O ⇌ D-Galactose + D-glucosyl-N-acylsphingosine | cytosol | - | WP_000177920.1 or A1YM_RS11245 | -
BGSLGCGH: beta-D-Galactosyl-1,4-beta-D-glucosylceramide galactohydrolase | beta-D-Galactosyl-1,4-beta-D-glucosylceramide + H2O ⇌ beta D-Galactose + D-glucosyl-N-acylsphingosine | cytosol | - | A1YM_RS11245 or WP_000177920.1 | -
NEU21: Sialidase, Cytosol (Neu2) | N-acetylneuraminosyl-D-galactosyl-N-acetyl-D-galactosaminyl-(N-acetylneuraminosyl)-D-galactosyl-D-glucosylceramide dianion + H2O → N-acetylneuraminate + ganglioside GM1 | cytosol | - | WP_000871517.1 | -
SERPT: Serine C-Palmitoyltransferase | H+ + Palmitoyl-CoA (n-C16:0CoA) + L-serine → (2S)-1-hydroxy-3-oxooctadecan-2-aminium + CO2 + CoA | cytosol | 2.3.1.50 | WP_000184826.1 | -
r0788: S-Adenosyl-L-Methionine:Methylethanolamine Phosphate N-Methyltransferase | N-methylethanolaminium phosphate(1-) + S-Adenosyl-L-methionine ⇌ Phosphodimethylethanolamine + S-Adenosyl-L-homocysteine + 2 H+ | cytosol | 2.1.1.103 | WP_000139046.1 | -
r0789: S-Adenosyl-L-Methionine:Phosphodimethylethanolamine N-Methyltransferase | Phosphodimethylethanolamine + S-Adenosyl-L-methionine ⇌ S-Adenosyl-L-homocysteine + choline phosphate(1-) | cytosol | 2.1.1.103 | WP_000139046.1 | -
HMR_0795: Sphingomyelin Phosphodiesterase | H2O + sphingomyelin betaine → choline phosphate(1-) + N-acylsphingosine + H+ | cytosol | 3.1.4.12 | A1YM_RS13780 | -
SMS: Sphingomyelin Synthase (Homo Sapiens) | N-acylsphingosine + Phosphatidylcholine → diglyceride + sphingomyelin betaine | cytosol | - | WP_000461657.1 | -